Nitrogen metabolism in Dorea formicigenerans
Subsystem of Dorea_formicigenerans (ChildrenGutMicrobialGEMs), a genome-scale metabolic model of Dorea formicigenerans. It holds 5 reactions.

1. carbamate hydro-lyase, EC 3.5.1.110
   2 H+ + Carbamate <-> CO2 + NH3  (cyrosol)
   Genes: unknown gene

2. ammonia:ferricytochrome-c oxidoreductase, EC 1.7.2.2
   2 H2O + NH3 + 6 Cytochrome c3+ -> 8 H+ + 6 Cytochrome c2+ + Nitrite  (cyrosol)
   Genes: unknown gene

3. Ammonia:ferredoxin oxidoreductase, EC 1.7.7.1
   8 H+ + 6 Reducedferredoxin + Nitrite -> 2 H2O + NH3 + 6 Oxidizedferredoxin  (cyrosol)
   Genes: unknown gene

4. reduced ferredoxin:dinitrogen oxidoreductase (ATP-hydrolysing), EC 1.18.6.1
   6 H+ + 16 ADP + 16 Phosphate + 2 NH3 + 8 Oxidizedferredoxin + H2 -> 16 ATP + 16 H2O + 8 Reducedferredoxin + N2  (cyrosol)
   Genes: unknown gene

5. Nitrous-oxide:(acceptor) oxidoreductase (NO-forming), EC 1.7.1.14
   H2O + NAD + Nitrous oxide -> 2 H+ + NADH + 2 NO  (cyrosol)
   Genes: unknown gene